Ubiquinone and other terpenoid-quinone biosynthesis in Synechococcus sp. CC9311
Subsystem of KBase model GCF_000014585.1, a genome-scale metabolic model of Synechococcus sp. CC9311. It holds 17 reactions and 12 genes.
The model file names no subsystems; reactions are grouped by the subsystem or pathway that their identifiers have in BiGG, VMH, KEGG or MetaCyc, so a group may be only a fragment of its pathway.

- 2-Oxoglutarate + L-Tyrosine <=> L-Glutamate + p-hydroxyphenylpyruvate in the cytosol. L-Tyrosine:2-oxoglutarate aminotransferase (EC 2.6.1.1, 2.6.1.5, 2.6.1.57), encoded by (SYNC_RS09690 and SYNC_RS07750) or SYNC_RS12250.
- Chorismate <=> Isochorismate in the cytosol. Chorismate hydroxymutase (EC 5.4.4.2, 5.4.99.6), encoded by SYNC_RS12200.
- 2-Oxoglutarate + H+ + Isochorismate => CO2 + 2-Succinyl-5-enolpyruvyl-6-hydroxy-3-cyclohexene-1-carboxylate in the cytosol. 2-succinyl-5-enolpyruvyl-6-hydroxy-3-cyclohexene-1-carboxylate synthase (EC 2.2.1.9), encoded by SYNC_RS07105.
- 2-Succinyl-5-enolpyruvyl-6-hydroxy-3-cyclohexene-1-carboxylate => Pyruvate + SHCHC in the cytosol. 2-succinyl-6-hydroxy-2,4-cyclohexadiene-1-carboxylate synthase (EC 4.2.99.20), no gene assigned.
- SHCHC => H2O + Succinylbenzoate in the cytosol. (1R,6R)-6-hydroxy-2-succinylcyclohexa-2,4-diene-1-carboxylate hydrolyase (2-succinylbenzoate-forming) (EC 4.2.1.113), encoded by SYNC_RS12190.
- ATP + CoA + Succinylbenzoate => PPi + AMP + H+ + Succinylbenzoyl-CoA in the cytosol. O-Succinylbenzoate:CoA ligase (AMP-forming) (EC 6.2.1.26), encoded by SYNC_RS12185.
- Succinylbenzoyl-CoA => CoA + 1-4-Dihydroxy-2-naphthoate in the cytosol. O-Succinylbenzoyl-CoA 1,4-dihydroxy-2-naphthoate-lyase (EC 4.1.3.36), encoded by SYNC_RS07110.
- H+ + Succinylbenzoyl-CoA => H2O + 1,4-Dihydroxy-2-naphthoyl-CoA in the cytosol. 4-(2-carboxyphenyl)-4-oxobutanoyl-CoA dehydratase (cyclizing) (EC 4.1.3.36), encoded by SYNC_RS07110.
- S-Adenosyl-L-methionine + 2-Octaprenyl-6-methoxy-1,4-benzoquinone => S-Adenosyl-homocysteine + H+ + 2-Octaprenyl-3-methyl-6-methoxy-1,4-benzoquinone in the cytosol. rxn03397_c0 (EC 2.1.1.201), no gene assigned.
- NADPH + O2 + H+ + 2-Octaprenyl-3-methyl-6-methoxy-1,4-benzoquinone => H2O + NADP + 2-Octaprenyl-3-methyl-5-hydroxy-6-methoxy-1,4-benzoquinone in the cytosol. 2-Octaprenyl-3-methyl-6-methoxy-1,4-benzoquinone ,NADPH2:oxygen oxidoreductase (EC 1.14.13.-), no gene assigned.
- S-Adenosyl-L-methionine + 2-Octaprenyl-3-methyl-5-hydroxy-6-methoxy-1,4-benzoquinone => S-Adenosyl-homocysteine + H+ + Ubiquinone-8 in the cytosol. 3-demethylubiquinone-9 3-o-methyltransferase (EC 2.1.1.64), no gene assigned.
- Chorismate => Pyruvate + 4-Hydroxybenzoate in the cytosol. chorismate pyruvate-lyase (4-hydroxybenzoate-forming) (EC 4.1.3.40), no gene assigned.
- 4-Hydroxybenzoate + Solanesyl diphosphate <=> PPi + H+ + Nonaprenyl-4-hydroxybenzoate in the cytosol. solanesyl-diphosphate:4-hydroxybenzoate nonaprenyltransferase (EC 2.5.1.39), encoded by SYNC_RS09850.
- 4-Hydroxybenzoate + Farnesylfarnesylgeraniol => PPi + H+ + 3-Octaprenyl-4-hydroxybenzoate in the cytosol. all-trans-octaprenyl-diphosphate:4-hydroxybenzoate 3-octaprenyltransferase (EC 2.5.1.-, 2.5.1.39), encoded by SYNC_RS09850.
- H+ + 3-Octaprenyl-4-hydroxybenzoate => CO2 + 2-Octaprenylphenol in the cytosol. 3-octaprenyl-4-hydroxybenzoate carboxy-lyase (EC 4.1.1.-), encoded by SYNC_RS07205 or SYNC_RS06065.
- NADPH + O2 + H+ + 2-Octaprenylphenol => H2O + NADP + 2-Octaprenyl-6-hydroxyphenol in the cytosol. rxn03394 (EC 1.14.13.-), encoded by SYNC_RS03805.
- S-Adenosyl-L-methionine + 2-Octaprenyl-6-hydroxyphenol => S-Adenosyl-homocysteine + H+ + 2-Octaprenyl-6-methoxyphenol in the cytosol. S-adenosyl-L-methionine:3-(all-trans-octaprenyl)benzene-1,2-diol 2-O-methyltransferase (EC 2.1.1.222), no gene assigned.

Genes: SYNC_RS07110, SYNC_RS09850, SYNC_RS09690, SYNC_RS07750, SYNC_RS12250, SYNC_RS07205, SYNC_RS06065, SYNC_RS07105, SYNC_RS03805, SYNC_RS12185, SYNC_RS12200, SYNC_RS12190